Histidine metabolism in Cellulosimicrobium cellulans J36
Subsystem of AGORA 1.03 Cellulosimicrobium cellulans J36, a genome-scale metabolic model of Cellulosimicrobium cellulans J36. It holds 10 reactions and 11 genes.

- ATP + 5-Phospho-alpha-D-ribose 1-diphosphate → Diphosphate + 1-(5-Phosphoribosyl)-ATP in the cytosol. ATP phosphoribosyltransferase (EC 2.4.2.17), encoded by g.216424.CDS.421.
- H2O + 1-(5-Phosphoribosyl)-ATP → H+ + Diphosphate + 1-(5-Phosphoribosyl)-AMP in the cytosol. phosphoribosyl-ATP pyrophosphatase (EC 3.6.1.31), encoded by g.216424.CDS.1847 and g.216424.CDS.690.
- H2O + 1-(5-Phosphoribosyl)-AMP → 1-(5-Phosphoribosyl)-5-[(5-phosphoribosylamino)methylideneamino]imidazole-4-carboxamide in the cytosol. phosphoribosyl-AMP cyclohydrolase (EC 3.5.4.19), encoded by g.216424.CDS.1847 and g.216424.CDS.690.
- L-histidine → Ammonium + Urocanate in the cytosol. Histidase, no gene assigned.
- H2O + Urocanate → 4-Imidazolone-5-propanoate in the cytosol. Urocanase (EC 4.2.1.49), encoded by g.216424.CDS.2143 or (g.216424.CDS.1679 or g.216424.CDS.1872).
- 4-Imidazolone-5-propanoate + H2O → N-Formimidoyl-L-glutamate + H+ in the cytosol. Imidazolonepropionase (EC 3.5.2, 3.5.2.7), encoded by g.216424.CDS.2817.
- N-Formimidoyl-L-glutamate + H2O + H+ → Formamide + L-glutamate(1-) in the cytosol. formimidoylglutamase (EC 3.5.3.8), encoded by g.216424.CDS.2892.
- 2-Oxoglutarate + L-Histidinol phosphate ⇌ L-glutamate(1-) + 3-(Imidazol-4-yl)-2-oxopropyl phosphate in the cytosol. Histidinol-phosphate aminotransferase (EC 2.6.1.9), encoded by unknown gene and g.216424.CDS.330.
- H+ + L-histidine → CO2 + histamium in the cytosol. Histidine Decarboxylase (EC 4.1.1.22, 4.1.1.28), encoded by g.216424.CDS.2907.
- H2O + imidazole-4-acetaldehyde + NAD+ → 2 H+ + imidazol-4-ylacetate + NADH in the cytosol. Imidazole Acetaldeyde Dehydrogenase (EC 1.2.1.3), encoded by g.216424.CDS.1946.